One subsystem of Mus musculus (SchroederLabWSU/ecMMU1868-TPS), a genome-scale metabolic model of Mus musculus: 12 reactions.

reaction | equation | compartment | EC | gene rule | PMID
Binding of betaglucans with glycocholate in the intestinal lumen, reducing serum cholsterol levels. | Beta-Glucans + Glycocholate -> Beta Glucan-Glycocholate Complex | extracellular | - | - | -
Binding of betaglucans with taurocholate in the intestinal lumen, reducing serum cholsterol levels. | Beta-Glucans + Taurocholic acid -> Beta Glucan-Taurocholic Acid Complex | extracellular | - | - | -
Binding of betaglucans with taurodeoxycholate in the intestinal lumen, reducing serum cholsterol levels. | Beta-Glucans + Taurodeoxycholic Acid -> Beta Glucan-Taurodeoxycholic Acid Complex | extracellular | - | - | -
Binding of guar gums with deoxyxholic acid in the intestinal lumen, reducing serum cholsterol levels. | Deoxycholate + Gums -> Guar Gum-Deoxyxholic Acid Complex | extracellular | - | - | -
Binding of guar gums with glycocholate in the intestinal lumen, reducing serum cholsterol levels. | Glycocholate + Gums -> Guar Gum-Glycocholate Complex | extracellular | - | - | -
Binding of guar gums with taurocholate in the intestinal lumen, reducing serum cholsterol levels. | Gums + Taurocholic acid -> Guar Gum-Taurocholic Acid Complex | extracellular | - | - | -
Binding of pectins with deoxycholic acid in the intestinal lumen, reducing serum cholsterol levels. | Deoxycholate + H+ + Pectin -> Pectin-Deoxycholic Acid Complex | extracellular | - | - | -
Binding of pectins with glycocholate in the intestinal lumen, reducing serum cholsterol levels. | Glycocholate + H+ + Pectin -> Pectin-Glycocholate Complex | extracellular | - | - | -
Binding of pectins with taurocholate in the intestinal lumen, reducing serum cholsterol levels. | H+ + Pectin + Taurocholic acid -> Pectin-Taurocholic Acid Complex | extracellular | - | - | -
Binding of psyllium with glycocholate in the intestinal lumen, reducing serum cholsterol levels. | Glycocholate + Psyllium -> Psillium-Glycocholic Acid Complex | extracellular | - | - | -
Binding of psyllium with taurocholate in the intestinal lumen, reducing serum cholsterol levels. | Psyllium + Taurocholic acid -> Psyllium-Taurocholic Acid Complex | extracellular | - | - | -
Binding of psyllium with taurodeoxycholate in the intestinal lumen, reducing serum cholsterol levels. | Psyllium + Taurodeoxycholic Acid -> Psyllium-Taurodeoxycholic Acid Complex | extracellular | - | - | -

Subsystem: Dietary fiber binding